Pathway: Microbial metabolism in diverse environments - Brucella ceti TE10759-12 (part 1 of 2)
KEGG pathway bcet01120
Organism: Brucella ceti TE10759-12 (Prokaryotes > Bacteria > Alphaproteobacteria > Brucella)
The steps and any description are KEGG's general ones. This genome's genes are matched to them by orthology.
Only part of this genome's gene assignments is listed here.
Class: Pathway map

[Pentose phosphate pathway (Pentose phosphate cycle) (module M00004, complete in this genome)]
1. beta-D-Glucose 6-phosphate <=> D-Glucono-1,5-lactone 6-phosphate. beta-D-Glucose 6-phosphate + NADP+ <=> D-Glucono-1,5-lactone 6-phosphate + NADPH + H+ (R02736, EC 1.1.1.363, 1.1.1.49). Catalysed by glucose-6-phosphate 1-dehydrogenase: V910_200507. Alternatively: beta-D-Glucose 6-phosphate + NAD+ <=> D-Glucono-1,5-lactone 6-phosphate + NADH + H+ (R10907, EC 1.1.1.363). Catalysed by glucose-6-phosphate 1-dehydrogenase: V910_200507.
2. D-Glucono-1,5-lactone 6-phosphate <=> 6-Phospho-D-gluconate. D-Glucono-1,5-lactone 6-phosphate + H2O <=> 6-Phospho-D-gluconate (R02035, EC 3.1.1.31). Catalysed by 6-phosphogluconolactonase: V910_200506.
3. 6-Phospho-D-gluconate <=> D-Ribulose 5-phosphate. 6-Phospho-D-gluconate + NADP+ <=> D-Ribulose 5-phosphate + CO2 + NADPH + H+ (R01528, EC 1.1.1.44). Catalysed by 6-phosphogluconate dehydrogenase: V910_201087. Alternatively: 6-Phospho-D-gluconate + NAD+ <=> D-Ribulose 5-phosphate + CO2 + NADH + H+ (R10221, EC 1.1.1.343). Catalysed by 6-phosphogluconate dehydrogenase: V910_201087.
4. D-Ribulose 5-phosphate <=> D-Xylulose 5-phosphate (R01529, EC 5.1.3.1). Catalysed by ribulose-phosphate 3-epimerase: V910_101129.
5. From the product of step 3: D-Ribulose 5-phosphate <=> D-Ribose 5-phosphate. D-Ribose 5-phosphate <=> D-Ribulose 5-phosphate (R01056, EC 5.3.1.6). Catalysed by ribose 5-phosphate isomerase A: V910_100981.
6. D-Ribose 5-phosphate + D-Xylulose 5-phosphate <=> Sedoheptulose 7-phosphate + D-Glyceraldehyde 3-phosphate. Sedoheptulose 7-phosphate + D-Glyceraldehyde 3-phosphate <=> D-Ribose 5-phosphate + D-Xylulose 5-phosphate (R01641, EC 2.2.1.1). Catalysed by transketolase: tkt (V910_100302).
7. Sedoheptulose 7-phosphate + D-Glyceraldehyde 3-phosphate <=> D-Erythrose 4-phosphate + D-Fructose 6-phosphate (R08575, EC 2.2.1.2). Catalysed by transaldolase: V910_100237.
8. D-Erythrose 4-phosphate + D-Xylulose 5-phosphate <=> D-Fructose 6-phosphate + D-Glyceraldehyde 3-phosphate. D-Fructose 6-phosphate + D-Glyceraldehyde 3-phosphate <=> D-Erythrose 4-phosphate + D-Xylulose 5-phosphate (R01067, EC 2.2.1.1). Catalysed by transketolase: tkt.
9. D-Fructose 6-phosphate <=> alpha-D-Glucose 6-phosphate. alpha-D-Glucose 6-phosphate <=> D-Fructose 6-phosphate (R13199, EC 5.3.1.9). Catalysed by glucose-6-phosphate isomerase: V910_101659.
10. alpha-D-Glucose 6-phosphate <=> beta-D-Glucose 6-phosphate (R02739, EC 5.3.1.9). Catalysed by glucose-6-phosphate isomerase: V910_101659.

[Entner-Doudoroff pathway, glucose-6P => glyceraldehyde-3P + pyruvate (module M00008, complete in this genome)]
1. beta-D-Glucose 6-phosphate <=> D-Glucono-1,5-lactone 6-phosphate. Reaction R02736 (V910_200507), as in step 1 of module M00004.
2. D-Glucono-1,5-lactone 6-phosphate <=> 6-Phospho-D-gluconate. Reaction R02035 (V910_200506), as in step 2 of module M00004.
3. 6-Phospho-D-gluconate <=> 2-Dehydro-3-deoxy-6-phospho-D-gluconate. 6-Phospho-D-gluconate <=> 2-Dehydro-3-deoxy-6-phospho-D-gluconate + H2O (R02036, EC 4.2.1.12). Catalysed by phosphogluconate dehydratase: edd (V910_200505).
4. 2-Dehydro-3-deoxy-6-phospho-D-gluconate <=> D-Glyceraldehyde 3-phosphate + Pyruvate (R05605, EC 4.1.2.14). Catalysed by 2-dehydro-3-deoxyphosphogluconate aldolase / (4S)-4-hydroxy-2-oxoglutarate aldolase: V910_200009.

[CAM (Crassulacean acid metabolism), light (module M00169, complete in this genome)]
1. (S)-Malate <=> Pyruvate + CO2. (S)-Malate + NADP+ <=> Pyruvate + CO2 + NADPH + H+ (R00216, EC 1.1.1.40). Catalysed by malate dehydrogenase (oxaloacetate-decarboxylating)(NADP+): V910_100973.
2. Pyruvate <=> Phosphoenolpyruvate. ATP + Pyruvate + Orthophosphate <=> AMP + Phosphoenolpyruvate + Diphosphate (R00206, EC 2.7.9.1). Catalysed by pyruvate, orthophosphate dikinase: V910_101461.

[Reductive pentose phosphate cycle (Calvin cycle) (module M00165, partly present)]
1. CO2 + D-Ribulose 1,5-bisphosphate <=> 3-Phospho-D-glycerate. Reaction R00024.
2. 3-Phospho-D-glycerate <=> 3-Phospho-D-glyceroyl phosphate. ATP + 3-Phospho-D-glycerate <=> ADP + 3-Phospho-D-glyceroyl phosphate (R01512, EC 2.7.2.3). Catalysed by phosphoglycerate kinase: pgk (V910_100300).
3. 3-Phospho-D-glyceroyl phosphate <=> D-Glyceraldehyde 3-phosphate. D-Glyceraldehyde 3-phosphate + Orthophosphate + NAD+ <=> 3-Phospho-D-glyceroyl phosphate + NADH + H+ (R01061, EC 1.2.1.12). Catalysed by glyceraldehyde 3-phosphate dehydrogenase (phosphorylating): V910_100301.
4. D-Glyceraldehyde 3-phosphate <=> Glycerone phosphate (R01015, EC 5.3.1.1). Catalysed by triosephosphate isomerase (TIM): V910_100850.
5. D-Glyceraldehyde 3-phosphate + Glycerone phosphate <=> D-Fructose 1,6-bisphosphate. D-Fructose 1,6-bisphosphate <=> Glycerone phosphate + D-Glyceraldehyde 3-phosphate (R01068, EC 4.1.2.13). Catalysed by fructose-bisphosphate aldolase, class II: V910_200421.
6. D-Fructose 1,6-bisphosphate <=> D-Fructose 6-phosphate. D-Fructose 1,6-bisphosphate + H2O <=> D-Fructose 6-phosphate + Orthophosphate (R00762, EC 3.1.3.11). Catalysed by fructose-1,6-bisphosphatase I: V910_200420; fructose-1,6-bisphosphatase II / sedoheptulose-1,7-bisphosphatase: glpX (V910_100722).
7. D-Fructose 6-phosphate + D-Glyceraldehyde 3-phosphate <=> D-Erythrose 4-phosphate + D-Xylulose 5-phosphate. Reaction R01067 (tkt), as in step 8 of module M00004.
8. D-Erythrose 4-phosphate + Glycerone phosphate <=> Sedoheptulose 1,7-bisphosphate. Sedoheptulose 1,7-bisphosphate <=> Glycerone phosphate + D-Erythrose 4-phosphate (R01829, EC 4.1.2.13). Catalysed by fructose-bisphosphate aldolase, class II: V910_200421.
9. From the product of step 7: D-Erythrose 4-phosphate + D-Fructose 6-phosphate <=> Sedoheptulose 7-phosphate + D-Glyceraldehyde 3-phosphate. Reaction R08575 (V910_100237), as in step 7 of module M00004.
10. From the product of step 8: Sedoheptulose 1,7-bisphosphate <=> Sedoheptulose 7-phosphate. Sedoheptulose 1,7-bisphosphate + H2O <=> Sedoheptulose 7-phosphate + Orthophosphate (R01845, EC 3.1.3.11, 3.1.3.37). Catalysed by fructose-1,6-bisphosphatase II / sedoheptulose-1,7-bisphosphatase: glpX.
11. Sedoheptulose 7-phosphate + D-Glyceraldehyde 3-phosphate <=> D-Ribose 5-phosphate + D-Xylulose 5-phosphate. Reaction R01641 (tkt), as in step 6 of module M00004.
12. D-Ribose 5-phosphate <=> D-Ribulose 5-phosphate. Reaction R01056 (V910_100981), as in step 5 of module M00004.
13. From the product of step 11: D-Xylulose 5-phosphate <=> D-Ribulose 5-phosphate. Reaction R01529 (V910_101129), as in step 4 of module M00004.
14. D-Ribulose 5-phosphate <=> D-Ribulose 1,5-bisphosphate. Reaction R01523.

[Reductive citrate cycle (Arnon-Buchanan cycle) (module M00173, partly present)]
1. Acetyl-CoA <=> Pyruvate. Reaction R01196 or R10866.
2. Pyruvate <=> Phosphoenolpyruvate. Reaction R00206 (V910_101461), as in step 2 of module M00169.
3. Phosphoenolpyruvate <=> Oxaloacetate. Reaction R00345.
* Alternative to steps 2-3: Pyruvate <=> Oxaloacetate. ATP + Pyruvate + HCO3- <=> ADP + Orthophosphate + Oxaloacetate (R00344, EC 6.4.1.1). Catalysed by pyruvate carboxylase: V910_100255.
4. Oxaloacetate <=> (S)-Malate. (S)-Malate + NAD+ <=> Oxaloacetate + NADH + H+ (R00342, EC 1.1.1.37). Catalysed by malate dehydrogenase: V910_100128.
5. (S)-Malate <=> Fumarate. (S)-Malate <=> Fumarate + H2O (R01082, EC 4.2.1.2). Catalysed by fumarate hydratase, class I: V910_101029; fumarate hydratase, class II: fumC (V910_201014).
6. Fumarate <=> Succinate. Quinone + Succinate <=> Hydroquinone + Fumarate (R02164, EC 1.3.5.1). Catalysed by succinate dehydrogenase flavoprotein subunit: sdhA (V910_100153); succinate dehydrogenase iron-sulfur subunit: V910_100154; succinate dehydrogenase cytochrome b subunit: V910_100151; succinate dehydrogenase membrane anchor subunit: V910_100152.
7. Succinate <=> Succinyl-CoA. ATP + Succinate + CoA <=> ADP + Orthophosphate + Succinyl-CoA (R00405, EC 6.2.1.5). Catalysed by succinyl-CoA synthetase alpha subunit: V910_100130; succinyl-CoA synthetase beta subunit: V910_100129.
8. Succinyl-CoA <=> 2-Oxoglutarate. Reaction R01197.
9. 2-Oxoglutarate <=> Isocitrate. Isocitrate + NADP+ <=> 2-Oxoglutarate + CO2 + NADPH + H+ (R00267, EC 1.1.1.42). Catalysed by isocitrate dehydrogenase: V910_100793.
10. Isocitrate <=> cis-Aconitate. Isocitrate <=> cis-Aconitate + H2O (R01900, EC 4.2.1.3). Catalysed by aconitate hydratase A / 2-methylisocitrate dehydratase: V910_101877.
11. cis-Aconitate <=> Citrate. Citrate <=> cis-Aconitate + H2O (R01325, EC 4.2.1.3). Catalysed by aconitate hydratase A / 2-methylisocitrate dehydratase: V910_101877.
12. Citrate <=> (3S)-Citryl-CoA. Reaction R01322.
13. (3S)-Citryl-CoA <=> Oxaloacetate + Acetyl-CoA. Reaction R00354.

[Denitrification, nitrate => nitrogen (module M00529, partly present)]
1. Nitrate <=> Nitrite. Nitrite + Acceptor + H2O <=> Nitrate + Reduced acceptor (R00798, EC 1.7.99.-). Catalysed by nitrate reductase / nitrite oxidoreductase, alpha subunit: V910_200913; nitrate reductase / nitrite oxidoreductase, beta subunit: V910_200914; nitrate reductase gamma subunit: V910_200916.
2. Nitrite <=> Nitric oxide. Nitric oxide + H2O + Ferricytochrome c <=> Nitrite + Ferrocytochrome c + H+ (R00783, EC 1.7.2.1). Catalysed by nitrite reductase (NO-forming): V910_200953. Alternatively: Nitric oxide + H2O + Oxidized azurin <=> Nitrite + Reduced azurin + H+ (R00785, EC 1.7.2.1). Catalysed by nitrite reductase (NO-forming): V910_200953.
3. Nitric oxide <=> Nitrous oxide. 2 Nitric oxide + 2 Ferrocytochrome c + 2 H+ <=> Nitrous oxide + 2 Ferricytochrome c + H2O (R00294, EC 1.7.2.5). Catalysed by nitric oxide reductase subunit B: V910_200963.
4. Nitrous oxide <=> Nitrogen. Reaction R02804.

[Assimilatory sulfate reduction, sulfate => H2S (module M00176, partly present)]
1. Sulfate <=> Adenylyl sulfate. ATP + Sulfate <=> Diphosphate + Adenylyl sulfate (R00529, EC 2.7.7.4). Catalysed by bifunctional enzyme CysN/CysC: V910_101781; sulfate adenylyltransferase subunit 2: V910_101782.
2. Adenylyl sulfate <=> 3'-Phosphoadenylyl sulfate. ATP + Adenylyl sulfate <=> ADP + 3'-Phosphoadenylyl sulfate (R00509, EC 2.7.1.25). Catalysed by bifunctional enzyme CysN/CysC: V910_101781.
3. 3'-Phosphoadenylyl sulfate <=> Sulfite. Reaction R02021.
4. Sulfite <=> Hydrogen sulfide. Hydrogen sulfide + 3 NADP+ + 3 H2O <=> Sulfite + 3 NADPH + 3 H+ (R00858, EC 1.8.1.2). Catalysed by sulfite reductase (NADPH) flavoprotein alpha-component: V910_200977; sulfite reductase (NADPH) hemoprotein beta-component: V910_101792.

[Galacturonate degradation, bacteria, galacturonate => pyruvate + glyceraldehyde-3P (module M00631, partly present)]
1. D-Galacturonate <=> D-Tagaturonate (R01983, EC 5.3.1.12). Catalysed by glucuronate isomerase: uxaC (V910_200474).
2. D-Tagaturonate <=> D-Altronate. Reaction R02555.
3. D-Altronate <=> 2-Dehydro-3-deoxy-D-gluconate. Reaction R01540.
4. 2-Dehydro-3-deoxy-D-gluconate <=> 2-Dehydro-3-deoxy-6-phospho-D-gluconate. ATP + 2-Dehydro-3-deoxy-D-gluconate <=> ADP + 2-Dehydro-3-deoxy-6-phospho-D-gluconate (R01541, EC 2.7.1.45). Catalysed by 2-dehydro-3-deoxygluconokinase: V910_101121.
5. 2-Dehydro-3-deoxy-6-phospho-D-gluconate <=> Pyruvate + D-Glyceraldehyde 3-phosphate. Reaction R05605 (V910_200009), as in step 4 of module M00008.

[Further reactions]
* Acetyl-CoA <=> Malonyl-CoA. ATP + Acetyl-CoA + HCO3- <=> ADP + Orthophosphate + Malonyl-CoA (R00742, EC 6.4.1.2). Catalysed by acetyl-CoA carboxylase, biotin carboxylase subunit: V910_101076; acetyl-CoA carboxylase carboxyl transferase subunit beta: V910_102038; acetyl-CoA carboxylase biotin carboxyl carrier protein: V910_101075.
* 3-Hydroxypropionyl-CoA <=> Propenoyl-CoA. 3-Hydroxypropionyl-CoA <=> Propenoyl-CoA + H2O (R03045, EC 4.2.1.17). Catalysed by enoyl-CoA hydratase: V910_101964, V910_200208, V910_200986; 3-hydroxyacyl-CoA dehydrogenase / enoyl-CoA hydratase / 3-hydroxybutyryl-CoA epimerase: V910_200491.
* Propanoyl-CoA <=> (S)-Methylmalonyl-CoA. ATP + Propanoyl-CoA + HCO3- <=> ADP + Orthophosphate + (S)-Methylmalonyl-CoA (R01859, EC 6.4.1.3). Catalysed by propionyl-CoA carboxylase alpha subunit: V910_100802; propionyl-CoA carboxylase beta subunit: ppcB (V910_100803).
* (S)-Methylmalonyl-CoA <=> (R)-Methylmalonyl-CoA. (R)-Methylmalonyl-CoA <=> (S)-Methylmalonyl-CoA (R02765, EC 5.1.99.1). Catalysed by methylmalonyl-CoA/ethylmalonyl-CoA epimerase: V910_101157.
* (R)-Methylmalonyl-CoA <=> Succinyl-CoA (R00833, EC 5.4.99.2). Catalysed by methylmalonyl-CoA mutase: V910_100801.
* 3-Methylfumaryl-CoA <=> (3S)-Citramalyl-CoA. 3-Methylfumaryl-CoA + H2O <=> (3S)-Citramalyl-CoA (R09282, EC 4.2.1.153). Catalysed by 3-methylfumaryl-CoA hydratase: V910_201037.
* Crotonoyl-CoA <=> (S)-3-Hydroxybutanoyl-CoA. (S)-3-Hydroxybutanoyl-CoA <=> Crotonoyl-CoA + H2O (R03026, EC 4.2.1.17). Catalysed by enoyl-CoA hydratase: V910_101964, V910_200208, V910_200986; 3-hydroxyacyl-CoA dehydrogenase / enoyl-CoA hydratase / 3-hydroxybutyryl-CoA epimerase: V910_200491.
* (S)-3-Hydroxybutanoyl-CoA <=> Acetoacetyl-CoA. (S)-3-Hydroxybutanoyl-CoA + NAD+ <=> Acetoacetyl-CoA + NADH + H+ (R01975, EC 1.1.1.35). Catalysed by 3-hydroxyacyl-CoA dehydrogenase / enoyl-CoA hydratase / 3-hydroxybutyryl-CoA epimerase: V910_200491.
* Acetoacetyl-CoA <=> Acetyl-CoA. 2 Acetyl-CoA <=> CoA + Acetoacetyl-CoA (R00238, EC 2.3.1.9). Catalysed by acetyl-CoA C-acetyltransferase: V910_100263, V910_200490, V910_200791.
* Catechol <=> 2-Hydroxymuconate semialdehyde. Catechol + Oxygen <=> 2-Hydroxymuconate semialdehyde (R00816, EC 1.13.11.2). Catalysed by catechol 2,3-dioxygenase: V910_101131.
* 4-Methylcatechol <=> 2-Hydroxy-5-methyl-cis,cis-muconic semialdehyde. 4-Methylcatechol + Oxygen <=> 2-Hydroxy-5-methyl-cis,cis-muconic semialdehyde (R05295, EC 1.13.11.2). Catalysed by catechol 2,3-dioxygenase: V910_101131.
* (2S)-Ethylmalonyl-CoA <=> (2R)-Ethylmalonyl-CoA (R09979, EC 5.1.99.1). Catalysed by methylmalonyl-CoA/ethylmalonyl-CoA epimerase: V910_101157.
* Oxaloacetate + Acetyl-CoA <=> Citrate. Citrate + CoA <=> Acetyl-CoA + H2O + Oxaloacetate (R00351, EC 2.3.3.1). Catalysed by citrate synthase: gltA (V910_100840).
* Isocitrate <=> Oxalosuccinate. Isocitrate + NADP+ <=> Oxalosuccinate + NADPH + H+ (R01899, EC 1.1.1.42). Catalysed by isocitrate dehydrogenase: V910_100793.
* Oxalosuccinate <=> 2-Oxoglutarate. Oxalosuccinate <=> 2-Oxoglutarate + CO2 (R00268, EC 1.1.1.42). Catalysed by isocitrate dehydrogenase: V910_100793.
* 2-Oxoglutarate <=> L-Glutamate. L-Glutamate + NADP+ + H2O <=> 2-Oxoglutarate + Ammonia + NADPH + H+ (R00248, EC 1.4.1.13, 1.4.1.4). Catalysed by glutamate dehydrogenase (NADP+): V910_101749; glutamate synthase (NADPH) large chain: gltB (V910_200041); glutamate synthase (NADPH) small chain: V910_200040.
* 5-Oxopentanoate <=> Glutarate. 5-Oxopentanoate + NAD+ + H2O <=> Glutarate + NADH + H+ (R02401, EC 1.2.1.20). Catalysed by succinate-semialdehyde dehydrogenase / glutarate-semialdehyde dehydrogenase: V910_100380, V910_200219, V910_200841.
* (S)-2-Hydroxyglutarate <=> 2-Oxoglutarate. (S)-2-Hydroxyglutarate + Quinone <=> 2-Oxoglutarate + Hydroquinone (R12217, EC 1.1.5.13). Catalysed by (S)-2-hydroxyglutarate dehydrogenase: V910_200285.
* Glutarate <=> Glutaryl-CoA. Glutarate + Succinyl-CoA <=> Glutaryl-CoA + Succinate (R13035, EC 2.8.3.-). Catalysed by glutaryl-CoA transferase: V910_100904.
* Glutaryl-CoA <=> Crotonoyl-CoA. Glutaryl-CoA + Electron-transferring flavoprotein <=> Crotonoyl-CoA + Reduced electron-transferring flavoprotein + CO2 (R02488, EC 1.3.8.6). Catalysed by glutaryl-CoA dehydrogenase: V910_100903.
* Delta1-Piperideine-2-carboxylate <=> L-Pipecolate. L-Pipecolate + NADP+ <=> Delta1-Piperideine-2-carboxylate + NADPH + H+ (R02203, EC 1.5.1.21). Catalysed by delta1-piperideine-2-carboxylate reductase: V910_200970.
* L-Pipecolate <=> (S)-2,3,4,5-Tetrahydropyridine-2-carboxylate. (S)-2,3,4,5-Tetrahydropyridine-2-carboxylate <=> L-Pipecolate (R08414). Catalysed by L-pipecolate oxidase: V910_200387.
* L-2-Aminoadipate 6-semialdehyde <=> L-2-Aminoadipate (R13037). Catalysed by L-aminoadipate-semialdehyde dehydrogenase: V910_200384.
* Glycine <=> L-Serine. 5,10-Methylenetetrahydrofolate + Glycine + H2O <=> Tetrahydrofolate + L-Serine (R00945, EC 2.1.2.1). Catalysed by glycine hydroxymethyltransferase: V910_101211.
* Hydroxypyruvate <=> D-Glycerate. D-Glycerate + NAD+ <=> Hydroxypyruvate + NADH + H+ (R01388, EC 1.1.1.26, 1.1.1.81). Catalysed by glyoxylate reductase: V910_101971; glyoxylate/hydroxypyruvate reductase: V910_101957.
* D-Glycerate <=> 2-Phospho-D-glycerate. D-Glycerate + ATP <=> 2-Phospho-D-glycerate + ADP (R08572, EC 2.7.1.165). Catalysed by glycerate 2-kinase: V910_101592.
* 2-Phospho-D-glycerate <=> Phosphoenolpyruvate. 2-Phospho-D-glycerate <=> Phosphoenolpyruvate + H2O (R00658, EC 4.2.1.11). Catalysed by enolase 1/2/3: V910_100855.
* trans-Cinnamate <=> cis-3-(3-Carboxyethenyl)-3,5-cyclohexadiene-1,2-diol. trans-Cinnamate + Oxygen + NADH + H+ <=> cis-3-(3-Carboxyethenyl)-3,5-cyclohexadiene-1,2-diol + NAD+ (R06783, EC 1.14.12.19). Catalysed by 3-phenylpropionate/trans-cinnamate dioxygenase ferredoxin reductase component: V910_200540.
* 5-Carboxy-2-pentenoyl-CoA <=> (3S)-3-Hydroxyadipyl-CoA. 5-Carboxy-2-pentenoyl-CoA + H2O <=> (3S)-3-Hydroxyadipyl-CoA (R06942, EC 4.2.1.17). Catalysed by enoyl-CoA hydratase: V910_101964, V910_200208, V910_200986; 3-hydroxyacyl-CoA dehydrogenase / enoyl-CoA hydratase / 3-hydroxybutyryl-CoA epimerase: V910_200491.
* (3S)-3-Hydroxyadipyl-CoA <=> 3-Oxoadipyl-CoA. (3S)-3-Hydroxyadipyl-CoA + NAD+ <=> 3-Oxoadipyl-CoA + NADH + H+ (R06941, EC 1.1.1.157, 1.1.1.35). Catalysed by 3-hydroxybutyryl-CoA dehydrogenase: V910_100094, V910_200209, V910_200985; 3-hydroxyacyl-CoA dehydrogenase / enoyl-CoA hydratase / 3-hydroxybutyryl-CoA epimerase: V910_200491.
* Acetate <=> Acetyl phosphate. ATP + Acetate <=> ADP + Acetyl phosphate (R00315, EC 2.7.2.1). Catalysed by acetate kinase: V910_200855.
* Acetate <=> Acetyl-CoA. ATP + Acetate + CoA <=> AMP + Diphosphate + Acetyl-CoA (R00235, EC 6.2.1.1). Catalysed by acetyl-CoA synthetase: V910_100231, V910_200789.
* 10-Formyltetrahydrofolate <=> 5,10-Methenyltetrahydrofolate. 5,10-Methenyltetrahydrofolate + H2O <=> 10-Formyltetrahydrofolate + H+ (R01655, EC 3.5.4.9). Catalysed by methylenetetrahydrofolate dehydrogenase (NADP+) / methenyltetrahydrofolate cyclohydrolase: V910_200504.
* 5,10-Methenyltetrahydrofolate <=> 5,10-Methylenetetrahydrofolate. 5,10-Methylenetetrahydrofolate + NADP+ <=> 5,10-Methenyltetrahydrofolate + NADPH (R01220, EC 1.5.1.5). Catalysed by methylenetetrahydrofolate dehydrogenase (NADP+) / methenyltetrahydrofolate cyclohydrolase: V910_200504.
* 5,10-Methylenetetrahydrofolate <=> 5-Methyltetrahydrofolate. 5-Methyltetrahydrofolate + NAD+ <=> 5,10-Methylenetetrahydrofolate + NADH + H+ (R07168, EC 1.5.1.54). Catalysed by methylenetetrahydrofolate reductase (NADH): metF (V910_100552).
* (2R)-3-Sulfolactate <=> 3-Sulfopyruvate. (2R)-3-Sulfolactate + NAD+ <=> 3-Sulfopyruvate + NADH + H+ (R07136, EC 1.1.1.37). Catalysed by malate dehydrogenase: V910_100128.
* L-Aspartate <=> 4-Phospho-L-aspartate. ATP + L-Aspartate <=> ADP + 4-Phospho-L-aspartate (R00480, EC 2.7.2.4). Catalysed by aspartate kinase: V910_100180.
* 4-Phospho-L-aspartate <=> L-Aspartate 4-semialdehyde. L-Aspartate 4-semialdehyde + Orthophosphate + NADP+ <=> 4-Phospho-L-aspartate + NADPH + H+ (R02291, EC 1.2.1.11). Catalysed by aspartate-semialdehyde dehydrogenase: V910_200406.
* 2-Hydroxy-5-carboxymethylmuconate semialdehyde <=> 5-Carboxymethyl-2-hydroxymuconate. 2-Hydroxy-5-carboxymethylmuconate semialdehyde + NAD+ + H2O <=> 5-Carboxymethyl-2-hydroxymuconate + NADH + H+ (R04418, EC 1.2.1.60). Catalysed by 5-carboxymethyl-2-hydroxymuconic-semialdehyde dehydrogenase: V910_200133.
* 5-Carboxymethyl-2-hydroxymuconate <=> 5-Carboxy-2-oxohept-3-enedioate (R04379, EC 5.3.3.10). Catalysed by 5-carboxymethyl-2-hydroxymuconate isomerase: V910_200132.
* 3-Oxopropanoate <=> Acetyl-CoA. 3-Oxopropanoate + CoA + NAD+ <=> Acetyl-CoA + CO2 + NADH + H+ (R00705, EC 1.2.1.18, 1.2.1.27). Catalysed by malonate-semialdehyde dehydrogenase (acetylating) / methylmalonate-semialdehyde dehydrogenase: V910_100213.
* 3-Oxopropanoate <=> Acetyl-CoA. 3-Oxopropanoate + CoA + NADP+ <=> Acetyl-CoA + CO2 + NADPH + H+ (R00706, EC 1.2.1.18). Catalysed by malonate-semialdehyde dehydrogenase (acetylating) / methylmalonate-semialdehyde dehydrogenase: V910_100213.
* Oxaloacetate <=> Phosphoenolpyruvate. ATP + Oxaloacetate <=> ADP + Phosphoenolpyruvate + CO2 (R00341, EC 4.1.1.49). Catalysed by phosphoenolpyruvate carboxykinase (ATP): pckA (V910_102052).
* 2-Oxo-2,3-dihydrofuran-5-acetate <=> 3-Oxoadipate. 2-Oxo-2,3-dihydrofuran-5-acetate + H2O <=> 3-Oxoadipate (R02991, EC 3.1.1.24). Catalysed by 3-oxoadipate enol-lactonase: V910_200620.
* 3-(Methylthio)propanoyl-CoA <=> 3-(Methylthio)acryloyl-CoA. 3-(Methylthio)propanoyl-CoA + Acceptor <=> 3-(Methylthio)acryloyl-CoA + Reduced acceptor (R11130, EC 1.3.99.41). Catalysed by 3-(methylsulfanyl)propanoyl-CoA dehydrogenase: V910_101544, V910_200489.
* Nitrate <=> Nitrite. Nitrate + Hydroquinone <=> Nitrite + Quinone + H2O (R09497, EC 1.7.5.1). Catalysed by nitrate reductase / nitrite oxidoreductase, alpha subunit: V910_200913; nitrate reductase / nitrite oxidoreductase, beta subunit: V910_200914; nitrate reductase gamma subunit: V910_200916.
* Thiosulfate <=> Tetrathionate. 2 Thiosulfate + 2 Ferricytochrome c <=> Tetrathionate + 2 Ferrocytochrome c (R00029, EC 1.8.2.2). Catalysed by thiosulfate dehydrogenase: V910_200869.
* (Z)-But-2-ene-1,2,3-tricarboxylate <=> (2S,3R)-3-Hydroxybutane-1,2,3-tricarboxylate. (2S,3R)-3-Hydroxybutane-1,2,3-tricarboxylate <=> (Z)-But-2-ene-1,2,3-tricarboxylate + H2O (R04425, EC 4.2.1.99). Catalysed by aconitate hydratase A / 2-methylisocitrate dehydratase: V910_101877.
* Acetaldehyde <=> Acetate. Acetaldehyde + NAD+ + H2O <=> Acetate + NADH + H+ (R00710, EC 1.2.1.3). Catalysed by aldehyde dehydrogenase (NAD+): V910_200275, V910_200594.
* Acetaldehyde <=> Acetate. Acetaldehyde + NADP+ + H2O <=> Acetate + NADPH + H+ (R00711, EC 1.2.1.-). Catalysed by aldehyde dehydrogenase: thcA (V910_101773).
* Glycolate <=> Glyoxylate. Glycolate + NADP+ <=> Glyoxylate + NADPH + H+ (R00465, EC 1.1.1.79). Catalysed by glyoxylate/hydroxypyruvate reductase: V910_101957.
* Glycolate <=> Glyoxylate. Glycolate + Oxygen <=> Glyoxylate + Hydrogen peroxide (R00475, EC 1.1.3.15). Catalysed by glycolate dehydrogenase FAD-linked subunit: V910_201027; glycolate dehydrogenase FAD-binding subunit: V910_201026; glycolate dehydrogenase iron-sulfur subunit: V910_201025.
* Glycolate <=> Glyoxylate. Glycolate + Acceptor <=> Glyoxylate + Reduced acceptor (R00476, EC 1.1.99.14). Catalysed by glycolate dehydrogenase FAD-linked subunit: V910_201027; glycolate dehydrogenase FAD-binding subunit: V910_201026; glycolate dehydrogenase iron-sulfur subunit: V910_201025.
* Glycolate <=> Glyoxylate. Glycolate + NAD+ <=> Glyoxylate + NADH + H+ (R00717, EC 1.1.1.26). Catalysed by glyoxylate reductase: V910_101971.
* Succinate <=> Succinyl-CoA. Succinyl-CoA + Acetate <=> Acetyl-CoA + Succinate (R10343, EC 2.8.3.18). Catalysed by succinyl-CoA:acetate CoA-transferase: V910_100932.
* (S)-Malate <=> Glyoxylate. (S)-Malate + CoA <=> Acetyl-CoA + H2O + Glyoxylate (R00472, EC 2.3.3.9). Catalysed by malate synthase: V910_100374.
* Pyruvate <=> Acetyl-CoA. Pyruvate + CoA + NAD+ <=> Acetyl-CoA + CO2 + NADH + H+ (R00209, EC 1.2.1.104). Catalysed by pyruvate dehydrogenase E1 component subunit alpha: V910_100858; pyruvate dehydrogenase E1 component subunit beta: V910_100859; dihydrolipoyl dehydrogenase: V910_100136, lpdA-2 (V910_100861), lpdA (V910_200725); pyruvate dehydrogenase E2 component (dihydrolipoyllysine-residue acetyltransferase): V910_100860, V910_200058.
* Pyruvate + Succinate semialdehyde <=> 2,4-Dihydroxyhept-2-enedioate. Succinate semialdehyde + Pyruvate <=> 2,4-Dihydroxyhept-2-enedioate (R01647, EC 4.1.2.52). Catalysed by 4-hydroxy-2-oxoheptanedioate aldolase: V910_101133, V910_200137.
